682148.3 (emmamglass/bacterialvaginosis_interactions): Taurine and hypotaurine metabolism
Organism: Gardnerella vaginalis 5-1
3 reactions and 2 genes.
The model file names no subsystems; reactions are grouped by the subsystem or pathway that their identifiers have in BiGG, VMH, KEGG or MetaCyc, so a group may be only a fragment of its pathway.
Gene identifiers with a prefix, such as gva:HMPREF0424_0623, appear to be sequence matches in KEGG and can belong to other species.

reaction | equation | compartment | EC | gene rule | PMID
Acetate Kinase (Ec:2.7.2.1) | ATP + Acetate ⇌ ADP + Acetylphosphate | cytosol | 2.7.2.1, 2.7.2.15 | gva:HMPREF0424_0623 | -
Acetyl-Coa:Phosphate Acetyltransferase | Phosphate + Acetyl-CoA ⇌ CoA + Acetylphosphate | cytosol | 2.3.1.8 | gva:HMPREF0424_0624 | -
Cysteamine:oxygen oxidoreductase | Cysteamine + O2 ⇌ Hypotaurine + H+ | cytosol | 1.13.11.19 | - | -

Genes: gva:HMPREF0424_0623, gva:HMPREF0424_0624